Pathway: Carbon metabolism - Alloscardovia omnicolens AN1009
KEGG pathway aom01200
Organism: Alloscardovia omnicolens AN1009
Projected from a reference pathway through KEGG orthologs, so not all of it need apply to this organism.
Only part of this genome's gene assignments is listed here.
Class: Pathway map

[Reactions]
* Phosphoenolpyruvate => Pyruvate. ATP + Pyruvate <=> ADP + Phosphoenolpyruvate (R00200, EC 2.7.1.40). Catalysed by pyruvate kinase: pyk (ABXS68_05295).
* L-Serine => Ammonia + Pyruvate. L-Serine <=> Pyruvate + Ammonia (R00220, EC 4.3.1.19). Catalysed by threonine dehydratase: ilvA (ABXS68_00060).
